One subsystem of KBase model GCF_000019725.1, a genome-scale metabolic model of Methylobacterium radiotolerans JCM 2831: 3 reactions and 7 genes.
The model file names no subsystems; reactions are grouped by the subsystem or pathway that their identifiers have in BiGG, VMH, KEGG or MetaCyc, so a group may be only a fragment of its pathway.

reaction | equation | compartment | EC | gene rule | PMID
(R)-3-Hydroxybutanoate:NAD+ oxidoreductase | NAD + (R)-3-Hydroxybutanoate ⇌ NADH + H+ + Acetoacetate | cytosol | 1.1.1.30 | MRAD2831_RS46885 and MRAD2831_RS46380 and MRAD2831_RS49245 and ltnD | -
succinyl-CoA:acetoacetate CoA-transferase | Succinyl-CoA + Acetoacetate ⇌ Succinate + Acetoacetyl-CoA | cytosol | 2.8.3.5 | MRAD2831_RS56710 or MRAD2831_RS56715 | -
(S)-3-hydroxy-3-methylglutaryl-CoA acetoacetate-lyase (acetyl-CoA-forming) | HMG-CoA ⇌ Acetyl-CoA + Acetoacetate | cytosol | 4.1.3.4 | MRAD2831_RS51175 | -

Subsystem: Synthesis and degradation of ketone bodies